MAG1 (Sahak212/metabolic_models): UDP-alpha-D-galactose biosynthesis
Organism: an organism or community that the file does not name
3 reactions and 2 genes.

1. UDPglucose 4-epimerase, EC 5.1.3.2
   UDP-glucose <-> UDP-galactose  (cytosol)
   Genes: gnl_Prokka_MAG1_2_57048_57965

2. UDP-N-acetyl-D-glucosamine 4-epimerase, EC 5.1.3.7
   UDP-N-acetylglucosamine <-> UDP-N-acetyl-D-galactosamine  (cytosol)
   Genes: gnl_Prokka_MAG1_2_1486771_1485860 or gnl_Prokka_MAG1_2_57048_57965

3. dTDPglucose 4-epimerase, EC 5.1.3.2
   dTDPglucose <-> dTDP-galactose  (cytosol)
   Genes: gnl_Prokka_MAG1_2_57048_57965